Transport, Golgi in Chlamydomonas reinhardtii
Subsystem of iCre1355_auto (FarukEfe/McMasterU-iGEM-2025-Modelling), a genome-scale metabolic model of Chlamydomonas reinhardtii. It holds 7 reactions and 1 gene.

1. protein-linked hydroxyproline transport (Golgi)
   trans-4-Hydroxy-L-proline (protein-linked) [cytosol] ⇌ trans-4-Hydroxy-L-proline (protein-linked) [Golgi Apparatus]

2. S-Adenosylhomocysteine transport, Golgi
   S-Adenosyl-L-homocysteine [cytosol] ⇌ S-Adenosyl-L-homocysteine [Golgi Apparatus]

3. S-Adenosyl-L-methionine transport (Golgi)
   S-Adenosyl-L-methionine [cytosol] ⇌ S-Adenosyl-L-methionine [Golgi Apparatus]

4. proton transport, Golgi
   H+ [Golgi Apparatus] ⇌ H+ [cytosol]

5. UDP-arabinose transport (Golgi)
   UDP-L-arabinose [cytosol] ⇌ UDP-L-arabinose [Golgi Apparatus]

6. UDP-galactose transporter, Golgi
   UDP-galactose [cytosol] ⇌ UDP-galactose [Golgi Apparatus]
   Genes: Cre18.g748947.t1.1

7. udp intracellular transport, golgi
   UDP [cytosol] + H+ [cytosol] ⇌ UDP [Golgi Apparatus]